irreversible_cochliobolus_maize_leaf_community (niazchebuet/mazie_CH): Reactions with no subsystem (part 44 of 174)
Organism: an organism or community that the file does not name
3767 reactions and 3447 genes.

1106. (rev) (MR00081[c]_REV)
   Non-Galactosylated-Galactose-Acceptors + D-Galactose -> Galactosylated-Galactose-Acceptors + H2O  (cytosol)
   Genes: GRMZM2G027385 or AC234152.1_FGP005 or GRMZM2G027385 or GRMZM2G386824 or GRMZM2G027385 or GRMZM2G164676 or GRMZM2G027385 or GRMZM2G081583 or GRMZM2G027385 or GRMZM2G071883 or GRMZM2G027385 or GRMZM2G121495 or GRMZM2G027385 or GRMZM2G073584 or GRMZM2G027385 or GRMZM2G032496 or GRMZM2G027385 or GRMZM2G038281 or GRMZM2G027385 or GRMZM2G162238 or GRMZM2G027385 or GRMZM2G130375 or GRMZM2G027385 or GRMZM2G151122 or GRMZM2G027385 or GRMZM2G417455 or GRMZM2G027385 or GRMZM2G127123 or GRMZM2G027385 or GRMZM2G175779 or AC234152.1_FGP005 or GRMZM2G386824 or AC234152.1_FGP005 or GRMZM2G164676 or AC234152.1_FGP005 or GRMZM2G081583 or AC234152.1_FGP005 or GRMZM2G071883 or AC234152.1_FGP005 or GRMZM2G121495 or AC234152.1_FGP005 or GRMZM2G073584 or AC234152.1_FGP005 or GRMZM2G032496 or AC234152.1_FGP005 or GRMZM2G038281 or AC234152.1_FGP005 or GRMZM2G162238 or AC234152.1_FGP005 or GRMZM2G130375 or AC234152.1_FGP005 or GRMZM2G151122 or AC234152.1_FGP005 or GRMZM2G417455 or AC234152.1_FGP005 or GRMZM2G127123 or AC234152.1_FGP005 or GRMZM2G175779 or GRMZM2G386824 or GRMZM2G164676 or GRMZM2G386824 or GRMZM2G081583 or GRMZM2G386824 or GRMZM2G071883 or GRMZM2G386824 or GRMZM2G121495 or GRMZM2G386824 or GRMZM2G073584 or GRMZM2G386824 or GRMZM2G032496 or GRMZM2G386824 or GRMZM2G038281 or GRMZM2G386824 or GRMZM2G162238 or GRMZM2G386824 or GRMZM2G130375 or GRMZM2G386824 or GRMZM2G151122 or GRMZM2G386824 or GRMZM2G417455 or GRMZM2G386824 or GRMZM2G127123 or GRMZM2G386824 or GRMZM2G175779 or GRMZM2G164676 or GRMZM2G081583 or GRMZM2G164676 or GRMZM2G071883 or GRMZM2G164676 or GRMZM2G121495 or GRMZM2G164676 or GRMZM2G073584 or GRMZM2G164676 or GRMZM2G032496 or GRMZM2G164676 or GRMZM2G038281 or GRMZM2G164676 or GRMZM2G162238 or GRMZM2G164676 or GRMZM2G130375 or GRMZM2G164676 or GRMZM2G151122 or GRMZM2G164676 or GRMZM2G417455 or GRMZM2G164676 or GRMZM2G127123 or GRMZM2G164676 or GRMZM2G175779 or GRMZM2G081583 or GRMZM2G071883 or GRMZM2G081583 or GRMZM2G121495 or GRMZM2G081583 or GRMZM2G073584 or GRMZM2G081583 or GRMZM2G032496 or GRMZM2G081583 or GRMZM2G038281 or GRMZM2G081583 or GRMZM2G162238 or GRMZM2G081583 or GRMZM2G130375 or GRMZM2G081583 or GRMZM2G151122 or GRMZM2G081583 or GRMZM2G417455 or GRMZM2G081583 or GRMZM2G127123 or GRMZM2G081583 or GRMZM2G175779 or GRMZM2G071883 or GRMZM2G121495 or GRMZM2G071883 or GRMZM2G073584 or GRMZM2G071883 or GRMZM2G032496 or GRMZM2G071883 or GRMZM2G038281 or GRMZM2G071883 or GRMZM2G162238 or GRMZM2G071883 or GRMZM2G130375 or GRMZM2G071883 or GRMZM2G151122 or GRMZM2G071883 or GRMZM2G417455 or GRMZM2G071883 or GRMZM2G127123 or GRMZM2G071883 or GRMZM2G175779 or GRMZM2G121495 or GRMZM2G073584 or GRMZM2G121495 or GRMZM2G032496 or GRMZM2G121495 or GRMZM2G038281 or GRMZM2G121495 or GRMZM2G162238 or GRMZM2G121495 or GRMZM2G130375 or GRMZM2G121495 or GRMZM2G151122 or GRMZM2G121495 or GRMZM2G417455 or GRMZM2G121495 or GRMZM2G127123 or GRMZM2G121495 or GRMZM2G175779 or GRMZM2G073584 or GRMZM2G032496 or GRMZM2G073584 or GRMZM2G038281 or GRMZM2G073584 or GRMZM2G162238 or GRMZM2G073584 or GRMZM2G130375 or GRMZM2G073584 or GRMZM2G151122 or GRMZM2G073584 or GRMZM2G417455 or GRMZM2G073584 or GRMZM2G127123 or GRMZM2G073584 or GRMZM2G175779 or GRMZM2G032496 or GRMZM2G038281 or GRMZM2G032496 or GRMZM2G162238 or GRMZM2G032496 or GRMZM2G130375 or GRMZM2G032496 or GRMZM2G151122 or GRMZM2G032496 or GRMZM2G417455 or GRMZM2G032496 or GRMZM2G127123 or GRMZM2G032496 or GRMZM2G175779 or GRMZM2G038281 or GRMZM2G162238 or GRMZM2G038281 or GRMZM2G130375 or GRMZM2G038281 or GRMZM2G151122 or GRMZM2G038281 or GRMZM2G417455 or GRMZM2G038281 or GRMZM2G127123 or GRMZM2G038281 or GRMZM2G175779 or GRMZM2G162238 or GRMZM2G130375 or GRMZM2G162238 or GRMZM2G151122 or GRMZM2G162238 or GRMZM2G417455 or GRMZM2G162238 or GRMZM2G127123 or GRMZM2G162238 or GRMZM2G175779 or GRMZM2G130375 or GRMZM2G151122 or GRMZM2G130375 or GRMZM2G417455 or GRMZM2G130375 or GRMZM2G127123 or GRMZM2G130375 or GRMZM2G175779 or GRMZM2G151122 or GRMZM2G417455 or GRMZM2G151122 or GRMZM2G127123 or GRMZM2G151122 or GRMZM2G175779 or GRMZM2G417455 or GRMZM2G127123 or GRMZM2G417455 or GRMZM2G175779 or GRMZM2G127123 or GRMZM2G175779

1107. (fwd) (MR00081[c]_FWD)
   Galactosylated-Galactose-Acceptors + H2O -> Non-Galactosylated-Galactose-Acceptors + D-Galactose  (cytosol)
   Genes: GRMZM2G027385 or AC234152.1_FGP005 or GRMZM2G027385 or GRMZM2G386824 or GRMZM2G027385 or GRMZM2G164676 or GRMZM2G027385 or GRMZM2G081583 or GRMZM2G027385 or GRMZM2G071883 or GRMZM2G027385 or GRMZM2G121495 or GRMZM2G027385 or GRMZM2G073584 or GRMZM2G027385 or GRMZM2G032496 or GRMZM2G027385 or GRMZM2G038281 or GRMZM2G027385 or GRMZM2G162238 or GRMZM2G027385 or GRMZM2G130375 or GRMZM2G027385 or GRMZM2G151122 or GRMZM2G027385 or GRMZM2G417455 or GRMZM2G027385 or GRMZM2G127123 or GRMZM2G027385 or GRMZM2G175779 or AC234152.1_FGP005 or GRMZM2G386824 or AC234152.1_FGP005 or GRMZM2G164676 or AC234152.1_FGP005 or GRMZM2G081583 or AC234152.1_FGP005 or GRMZM2G071883 or AC234152.1_FGP005 or GRMZM2G121495 or AC234152.1_FGP005 or GRMZM2G073584 or AC234152.1_FGP005 or GRMZM2G032496 or AC234152.1_FGP005 or GRMZM2G038281 or AC234152.1_FGP005 or GRMZM2G162238 or AC234152.1_FGP005 or GRMZM2G130375 or AC234152.1_FGP005 or GRMZM2G151122 or AC234152.1_FGP005 or GRMZM2G417455 or AC234152.1_FGP005 or GRMZM2G127123 or AC234152.1_FGP005 or GRMZM2G175779 or GRMZM2G386824 or GRMZM2G164676 or GRMZM2G386824 or GRMZM2G081583 or GRMZM2G386824 or GRMZM2G071883 or GRMZM2G386824 or GRMZM2G121495 or GRMZM2G386824 or GRMZM2G073584 or GRMZM2G386824 or GRMZM2G032496 or GRMZM2G386824 or GRMZM2G038281 or GRMZM2G386824 or GRMZM2G162238 or GRMZM2G386824 or GRMZM2G130375 or GRMZM2G386824 or GRMZM2G151122 or GRMZM2G386824 or GRMZM2G417455 or GRMZM2G386824 or GRMZM2G127123 or GRMZM2G386824 or GRMZM2G175779 or GRMZM2G164676 or GRMZM2G081583 or GRMZM2G164676 or GRMZM2G071883 or GRMZM2G164676 or GRMZM2G121495 or GRMZM2G164676 or GRMZM2G073584 or GRMZM2G164676 or GRMZM2G032496 or GRMZM2G164676 or GRMZM2G038281 or GRMZM2G164676 or GRMZM2G162238 or GRMZM2G164676 or GRMZM2G130375 or GRMZM2G164676 or GRMZM2G151122 or GRMZM2G164676 or GRMZM2G417455 or GRMZM2G164676 or GRMZM2G127123 or GRMZM2G164676 or GRMZM2G175779 or GRMZM2G081583 or GRMZM2G071883 or GRMZM2G081583 or GRMZM2G121495 or GRMZM2G081583 or GRMZM2G073584 or GRMZM2G081583 or GRMZM2G032496 or GRMZM2G081583 or GRMZM2G038281 or GRMZM2G081583 or GRMZM2G162238 or GRMZM2G081583 or GRMZM2G130375 or GRMZM2G081583 or GRMZM2G151122 or GRMZM2G081583 or GRMZM2G417455 or GRMZM2G081583 or GRMZM2G127123 or GRMZM2G081583 or GRMZM2G175779 or GRMZM2G071883 or GRMZM2G121495 or GRMZM2G071883 or GRMZM2G073584 or GRMZM2G071883 or GRMZM2G032496 or GRMZM2G071883 or GRMZM2G038281 or GRMZM2G071883 or GRMZM2G162238 or GRMZM2G071883 or GRMZM2G130375 or GRMZM2G071883 or GRMZM2G151122 or GRMZM2G071883 or GRMZM2G417455 or GRMZM2G071883 or GRMZM2G127123 or GRMZM2G071883 or GRMZM2G175779 or GRMZM2G121495 or GRMZM2G073584 or GRMZM2G121495 or GRMZM2G032496 or GRMZM2G121495 or GRMZM2G038281 or GRMZM2G121495 or GRMZM2G162238 or GRMZM2G121495 or GRMZM2G130375 or GRMZM2G121495 or GRMZM2G151122 or GRMZM2G121495 or GRMZM2G417455 or GRMZM2G121495 or GRMZM2G127123 or GRMZM2G121495 or GRMZM2G175779 or GRMZM2G073584 or GRMZM2G032496 or GRMZM2G073584 or GRMZM2G038281 or GRMZM2G073584 or GRMZM2G162238 or GRMZM2G073584 or GRMZM2G130375 or GRMZM2G073584 or GRMZM2G151122 or GRMZM2G073584 or GRMZM2G417455 or GRMZM2G073584 or GRMZM2G127123 or GRMZM2G073584 or GRMZM2G175779 or GRMZM2G032496 or GRMZM2G038281 or GRMZM2G032496 or GRMZM2G162238 or GRMZM2G032496 or GRMZM2G130375 or GRMZM2G032496 or GRMZM2G151122 or GRMZM2G032496 or GRMZM2G417455 or GRMZM2G032496 or GRMZM2G127123 or GRMZM2G032496 or GRMZM2G175779 or GRMZM2G038281 or GRMZM2G162238 or GRMZM2G038281 or GRMZM2G130375 or GRMZM2G038281 or GRMZM2G151122 or GRMZM2G038281 or GRMZM2G417455 or GRMZM2G038281 or GRMZM2G127123 or GRMZM2G038281 or GRMZM2G175779 or GRMZM2G162238 or GRMZM2G130375 or GRMZM2G162238 or GRMZM2G151122 or GRMZM2G162238 or GRMZM2G417455 or GRMZM2G162238 or GRMZM2G127123 or GRMZM2G162238 or GRMZM2G175779 or GRMZM2G130375 or GRMZM2G151122 or GRMZM2G130375 or GRMZM2G417455 or GRMZM2G130375 or GRMZM2G127123 or GRMZM2G130375 or GRMZM2G175779 or GRMZM2G151122 or GRMZM2G417455 or GRMZM2G151122 or GRMZM2G127123 or GRMZM2G151122 or GRMZM2G175779 or GRMZM2G417455 or GRMZM2G127123 or GRMZM2G417455 or GRMZM2G175779 or GRMZM2G127123 or GRMZM2G175779

1108. (rev) (MR00159[c]_REV)
   D-Galactose + Sphingosine-Ceramides -> A-Galactosylceramide + H2O  (cytosol)
   Genes: GRMZM2G116626 or GRMZM2G060090 or GRMZM2G116626 or GRMZM2G071478 or GRMZM2G116626 or GRMZM2G149272 or GRMZM2G060090 or GRMZM2G071478 or GRMZM2G060090 or GRMZM2G149272 or GRMZM2G071478 or GRMZM2G149272

1109. (fwd) (MR00159[c]_FWD)
   A-Galactosylceramide + H2O -> D-Galactose + Sphingosine-Ceramides  (cytosol)
   Genes: GRMZM2G116626 or GRMZM2G060090 or GRMZM2G116626 or GRMZM2G071478 or GRMZM2G116626 or GRMZM2G149272 or GRMZM2G060090 or GRMZM2G071478 or GRMZM2G060090 or GRMZM2G149272 or GRMZM2G071478 or GRMZM2G149272

1110. (fwd) (MR00128[c]_FWD)
   Sphingosine-Ceramides + ATP -> Ceramide 1-Phosphate + ADP  (cytosol)
   Genes: IDP325

1111. (rev) (MR00128[c]_REV)
   Ceramide 1-Phosphate + ADP -> Sphingosine-Ceramides + ATP  (cytosol)
   Genes: IDP325

1112. (rev) (MR00164[c]_REV)
   Alpha-Glucose + Sphingosine-Ceramides -> Glucosyl-Ceramides + H2O  (cytosol)
   Genes: GRMZM2G374827 or GRMZM2G104833 or GRMZM2G374827 or GRMZM2G105922 or GRMZM2G374827 or GRMZM5G895188 or GRMZM2G104833 or GRMZM2G105922 or GRMZM2G104833 or GRMZM5G895188 or GRMZM2G105922 or GRMZM5G895188

1113. (fwd) (MR00164[c]_FWD)
   Glucosyl-Ceramides + H2O -> Alpha-Glucose + Sphingosine-Ceramides  (cytosol)
   Genes: GRMZM2G374827 or GRMZM2G104833 or GRMZM2G374827 or GRMZM2G105922 or GRMZM2G374827 or GRMZM5G895188 or GRMZM2G104833 or GRMZM2G105922 or GRMZM2G104833 or GRMZM5G895188 or GRMZM2G105922 or GRMZM5G895188

1114. sn-Glycerol-3-phosphate D-glucose 6-phosphotransferase (R00850[c])
   Alpha-Glucose + Glycerol-3P -> Alpha-Glc-6-P + Glycerol  (cytosol)

1115. D-glucose-6-phosphate aldose-ketose-isomerase (fwd) (R00771[c]_FWD)
   Alpha-Glc-6-P -> D-Fructose 6-Phosphate  (cytosol)
   Genes: GRMZM2G140614

1116. diphosphate D-fructose-6-phosphate 1-phosphotransferase (R00764[c])
   D-Fructose 6-Phosphate + Diphosphate -> Orthophosphate + D-Fructose 1,6-Bisphosphate  (cytosol)
   Genes: GRMZM2G059151

1117. UTP D-fructose-6-phosphate 1-phosphotransferase (rev) (R00769[c]_REV)
   UDP + D-Fructose 1,6-Bisphosphate -> UTP + D-Fructose 6-Phosphate  (cytosol)
   Genes: GRMZM2G127717

1118. UTP D-fructose-6-phosphate 1-phosphotransferase (fwd) (R00769[c]_FWD)
   UTP + D-Fructose 6-Phosphate -> UDP + D-Fructose 1,6-Bisphosphate  (cytosol)
   Genes: GRMZM2G127717

1119. ITP D-fructose-6-phosphate 1-phosphotransferase (rev) (R00770[c]_REV)
   IDP + D-Fructose 1,6-Bisphosphate -> ITP + D-Fructose 6-Phosphate  (cytosol)
   Genes: GRMZM2G127717

1120. ITP D-fructose-6-phosphate 1-phosphotransferase (fwd) (R00770[c]_FWD)
   ITP + D-Fructose 6-Phosphate -> IDP + D-Fructose 1,6-Bisphosphate  (cytosol)
   Genes: GRMZM2G127717

1121. beta-D-fructose-2,6-bisphosphate 2-phosphohydrolase (rev) (R00763[c]_REV)
   Orthophosphate + D-Fructose 6-Phosphate -> Beta-D-Fructose 2,6-Bisphosphate + H2O  (cytosol)
   Genes: GRMZM2G021846 or GRMZM2G127598

1122. beta-D-fructose-2,6-bisphosphate 2-phosphohydrolase (fwd) (R00763[c]_FWD)
   Beta-D-Fructose 2,6-Bisphosphate + H2O -> Orthophosphate + D-Fructose 6-Phosphate  (cytosol)
   Genes: GRMZM2G021846 or GRMZM2G127598

1123. D-glucose-6-phosphate aldose-ketose-isomerase (rev) (R00771[c]_REV)
   D-Fructose 6-Phosphate -> Alpha-Glc-6-P  (cytosol)
   Genes: GRMZM2G140614

1124. (rev) (R00840[c]_REV)
   Alpha-Glc-6-P -> D-Myo-Inositol-1-Monophosphate  (cytosol)
   Genes: GRMZM2G155242

1125. (fwd) (R00840[c]_FWD)
   D-Myo-Inositol-1-Monophosphate -> Alpha-Glc-6-P  (cytosol)
   Genes: GRMZM2G155242

1126. D-mannose-6-phosphate aldose-ketose-isomerase (rev) (R00772[c]_REV)
   D-Fructose 6-Phosphate -> D-Mannose 6-Phosphate  (cytosol)
   Genes: GRMZM2G542227 or GRMZM2G438998 or GRMZM2G542227 or GRMZM2G448466 or GRMZM2G542227 or GRMZM2G456917 or GRMZM2G542227 or GRMZM2G456471 or GRMZM2G542227 or GRMZM2G121066 or GRMZM2G438998 or GRMZM2G448466 or GRMZM2G438998 or GRMZM2G456917 or GRMZM2G438998 or GRMZM2G456471 or GRMZM2G438998 or GRMZM2G121066 or GRMZM2G448466 or GRMZM2G456917 or GRMZM2G448466 or GRMZM2G456471 or GRMZM2G448466 or GRMZM2G121066 or GRMZM2G456917 or GRMZM2G456471 or GRMZM2G456917 or GRMZM2G121066 or GRMZM2G456471 or GRMZM2G121066

1127. D-mannose-6-phosphate aldose-ketose-isomerase (fwd) (R00772[c]_FWD)
   D-Mannose 6-Phosphate -> D-Fructose 6-Phosphate  (cytosol)
   Genes: GRMZM2G542227 or GRMZM2G438998 or GRMZM2G542227 or GRMZM2G448466 or GRMZM2G542227 or GRMZM2G456917 or GRMZM2G542227 or GRMZM2G456471 or GRMZM2G542227 or GRMZM2G121066 or GRMZM2G438998 or GRMZM2G448466 or GRMZM2G438998 or GRMZM2G456917 or GRMZM2G438998 or GRMZM2G456471 or GRMZM2G438998 or GRMZM2G121066 or GRMZM2G448466 or GRMZM2G456917 or GRMZM2G448466 or GRMZM2G456471 or GRMZM2G448466 or GRMZM2G121066 or GRMZM2G456917 or GRMZM2G456471 or GRMZM2G456917 or GRMZM2G121066 or GRMZM2G456471 or GRMZM2G121066

1128. UTP monosaccharide-1-phosphate uridylyltransferase (fwd) (R08845[c]_FWD)
   Alpha-D-Aldose 1-Phosphate + UTP -> UDP-Sugar + Diphosphate  (cytosol)
   Genes: GRMZM2G161493 or GRMZM2G116586 or GRMZM2G161493 or GRMZM2G396565 or GRMZM2G116586 or GRMZM2G396565

1129. UTP monosaccharide-1-phosphate uridylyltransferase (rev) (R08845[c]_REV)
   UDP-Sugar + Diphosphate -> Alpha-D-Aldose 1-Phosphate + UTP  (cytosol)
   Genes: GRMZM2G161493 or GRMZM2G116586 or GRMZM2G161493 or GRMZM2G396565 or GRMZM2G116586 or GRMZM2G396565

1130. (rev) (MR00080[c]_REV)
   Non-Glucosylated-Glucose-Acceptors + Alpha-Glucose -> Glucosylated-Glucose-Acceptors + H2O  (cytosol)
   Genes: glu2 or glu1 or glu2 or GRMZM2G031628 or glu2 or GRMZM2G031660 or glu2 or GRMZM2G112704 or glu2 or GRMZM2G069024 or glu2 or GRMZM2G118003 or glu2 or AC217401.3_FGP002 or glu1 or GRMZM2G031628 or glu1 or GRMZM2G031660 or glu1 or GRMZM2G112704 or glu1 or GRMZM2G069024 or glu1 or GRMZM2G118003 or glu1 or AC217401.3_FGP002 or GRMZM2G031628 or GRMZM2G031660 or GRMZM2G031628 or GRMZM2G112704 or GRMZM2G031628 or GRMZM2G069024 or GRMZM2G031628 or GRMZM2G118003 or GRMZM2G031628 or AC217401.3_FGP002 or GRMZM2G031660 or GRMZM2G112704 or GRMZM2G031660 or GRMZM2G069024 or GRMZM2G031660 or GRMZM2G118003 or GRMZM2G031660 or AC217401.3_FGP002 or GRMZM2G112704 or GRMZM2G069024 or GRMZM2G112704 or GRMZM2G118003 or GRMZM2G112704 or AC217401.3_FGP002 or GRMZM2G069024 or GRMZM2G118003 or GRMZM2G069024 or AC217401.3_FGP002 or GRMZM2G118003 or AC217401.3_FGP002

1131. (fwd) (MR00080[c]_FWD)
   Glucosylated-Glucose-Acceptors + H2O -> Non-Glucosylated-Glucose-Acceptors + Alpha-Glucose  (cytosol)
   Genes: glu2 or glu1 or glu2 or GRMZM2G031628 or glu2 or GRMZM2G031660 or glu2 or GRMZM2G112704 or glu2 or GRMZM2G069024 or glu2 or GRMZM2G118003 or glu2 or AC217401.3_FGP002 or glu1 or GRMZM2G031628 or glu1 or GRMZM2G031660 or glu1 or GRMZM2G112704 or glu1 or GRMZM2G069024 or glu1 or GRMZM2G118003 or glu1 or AC217401.3_FGP002 or GRMZM2G031628 or GRMZM2G031660 or GRMZM2G031628 or GRMZM2G112704 or GRMZM2G031628 or GRMZM2G069024 or GRMZM2G031628 or GRMZM2G118003 or GRMZM2G031628 or AC217401.3_FGP002 or GRMZM2G031660 or GRMZM2G112704 or GRMZM2G031660 or GRMZM2G069024 or GRMZM2G031660 or GRMZM2G118003 or GRMZM2G031660 or AC217401.3_FGP002 or GRMZM2G112704 or GRMZM2G069024 or GRMZM2G112704 or GRMZM2G118003 or GRMZM2G112704 or AC217401.3_FGP002 or GRMZM2G069024 or GRMZM2G118003 or GRMZM2G069024 or AC217401.3_FGP002 or GRMZM2G118003 or AC217401.3_FGP002

1132. D-glucose aldose-ketose-isomerase (fwd) (R00307[c]_FWD)
   Alpha-Glucose -> D-Fructose  (cytosol)
   Genes: GRMZM2G470280 or GRMZM2G544990 or GRMZM2G470280 or GRMZM2G116279 or GRMZM2G470280 or GRMZM2G081682 or GRMZM2G470280 or GRMZM2G427620 or GRMZM2G470280 or GRMZM2G335948 or GRMZM2G470280 or GRMZM2G005493 or GRMZM2G470280 or GRMZM2G313536 or GRMZM2G544990 or GRMZM2G116279 or GRMZM2G544990 or GRMZM2G081682 or GRMZM2G544990 or GRMZM2G427620 or GRMZM2G544990 or GRMZM2G335948 or GRMZM2G544990 or GRMZM2G005493 or GRMZM2G544990 or GRMZM2G313536 or GRMZM2G116279 or GRMZM2G081682 or GRMZM2G116279 or GRMZM2G427620 or GRMZM2G116279 or GRMZM2G335948 or GRMZM2G116279 or GRMZM2G005493 or GRMZM2G116279 or GRMZM2G313536 or GRMZM2G081682 or GRMZM2G427620 or GRMZM2G081682 or GRMZM2G335948 or GRMZM2G081682 or GRMZM2G005493 or GRMZM2G081682 or GRMZM2G313536 or GRMZM2G427620 or GRMZM2G335948 or GRMZM2G427620 or GRMZM2G005493 or GRMZM2G427620 or GRMZM2G313536 or GRMZM2G335948 or GRMZM2G005493 or GRMZM2G335948 or GRMZM2G313536 or GRMZM2G005493 or GRMZM2G313536

1133. ATP D-fructose 6-phosphotransferase (R00760[c])
   ATP + D-Fructose -> ADP + D-Fructose 6-Phosphate  (cytosol)
   Genes: GRMZM2G086845

1134. dATP D-fructose 6-phosphotransferase (R01140[c])
   D-Fructose + dATP -> D-Fructose 6-Phosphate + Dadp  (cytosol)

1135. (fwd) (MR00468[c]_FWD)
   Ndp-Glucoses + D-Fructose -> NDP + Sucrose  (cytosol)
   Genes: SH-1 or sus1 or SH-1 or GRMZM2G060659 or SH-1 or GRMZM2G045171 or SH-1 or GRMZM2G311182 or SH-1 or sus2 or sus1 or GRMZM2G060659 or sus1 or GRMZM2G045171 or sus1 or GRMZM2G311182 or sus1 or sus2 or GRMZM2G060659 or GRMZM2G045171 or GRMZM2G060659 or GRMZM2G311182 or GRMZM2G060659 or sus2 or GRMZM2G045171 or GRMZM2G311182 or GRMZM2G045171 or sus2 or GRMZM2G311182 or sus2

1136. (rev) (MR00468[c]_REV)
   NDP + Sucrose -> Ndp-Glucoses + D-Fructose  (cytosol)
   Genes: SH-1 or sus1 or SH-1 or GRMZM2G060659 or SH-1 or GRMZM2G045171 or SH-1 or GRMZM2G311182 or SH-1 or sus2 or sus1 or GRMZM2G060659 or sus1 or GRMZM2G045171 or sus1 or GRMZM2G311182 or sus1 or sus2 or GRMZM2G060659 or GRMZM2G045171 or GRMZM2G060659 or GRMZM2G311182 or GRMZM2G060659 or sus2 or GRMZM2G045171 or GRMZM2G311182 or GRMZM2G045171 or sus2 or GRMZM2G311182 or sus2

1137. (fwd) (MR00884_mod[c]_FWD)
   D-Fructose + UDP-Glucose -> Sucrose + UDP  (cytosol)
   Genes: SH-1 or sus1 or SH-1 or sus2 or sus1 or sus2

1138. (rev) (MR00884_mod[c]_REV)
   Sucrose + UDP -> D-Fructose + UDP-Glucose  (cytosol)
   Genes: SH-1 or sus1 or SH-1 or sus2 or sus1 or sus2

1139. MR00169[c]
   Glycogenin + UDP-Glucose -> Glucosyl-Glycogenin + UDP  (cytosol)
   Genes: GRMZM2G481027 or GRMZM2G087326 or GRMZM2G481027 or GRMZM2G046436 or GRMZM2G481027 or GRMZM2G456174 or GRMZM2G481027 or GRMZM5G830681 or GRMZM2G481027 or gpm374 or GRMZM2G481027 or GRMZM2G034945 or GRMZM2G481027 or GRMZM2G045287 or GRMZM2G481027 or GRMZM2G173341 or GRMZM2G087326 or GRMZM2G046436 or GRMZM2G087326 or GRMZM2G456174 or GRMZM2G087326 or GRMZM5G830681 or GRMZM2G087326 or gpm374 or GRMZM2G087326 or GRMZM2G034945 or GRMZM2G087326 or GRMZM2G045287 or GRMZM2G087326 or GRMZM2G173341 or GRMZM2G046436 or GRMZM2G456174 or GRMZM2G046436 or GRMZM5G830681 or GRMZM2G046436 or gpm374 or GRMZM2G046436 or GRMZM2G034945 or GRMZM2G046436 or GRMZM2G045287 or GRMZM2G046436 or GRMZM2G173341 or GRMZM2G456174 or GRMZM5G830681 or GRMZM2G456174 or gpm374 or GRMZM2G456174 or GRMZM2G034945 or GRMZM2G456174 or GRMZM2G045287 or GRMZM2G456174 or GRMZM2G173341 or GRMZM5G830681 or gpm374 or GRMZM5G830681 or GRMZM2G034945 or GRMZM5G830681 or GRMZM2G045287 or GRMZM5G830681 or GRMZM2G173341 or gpm374 or GRMZM2G034945 or gpm374 or GRMZM2G045287 or gpm374 or GRMZM2G173341 or GRMZM2G034945 or GRMZM2G045287 or GRMZM2G034945 or GRMZM2G173341 or GRMZM2G045287 or GRMZM2G173341

1140. MR00524[c]
   UDP-Glucose + Glucosyl-Glycogenin -> (1,4-alpha-D-glucosyl)n-glucosyl glucogenin + UDP  (cytosol)
   Genes: GRMZM2G481027 or GRMZM2G087326 or GRMZM2G481027 or GRMZM2G046436 or GRMZM2G481027 or GRMZM2G456174 or GRMZM2G481027 or GRMZM5G830681 or GRMZM2G481027 or gpm374 or GRMZM2G481027 or GRMZM2G034945 or GRMZM2G481027 or GRMZM2G045287 or GRMZM2G481027 or GRMZM2G173341 or GRMZM2G087326 or GRMZM2G046436 or GRMZM2G087326 or GRMZM2G456174 or GRMZM2G087326 or GRMZM5G830681 or GRMZM2G087326 or gpm374 or GRMZM2G087326 or GRMZM2G034945 or GRMZM2G087326 or GRMZM2G045287 or GRMZM2G087326 or GRMZM2G173341 or GRMZM2G046436 or GRMZM2G456174 or GRMZM2G046436 or GRMZM5G830681 or GRMZM2G046436 or gpm374 or GRMZM2G046436 or GRMZM2G034945 or GRMZM2G046436 or GRMZM2G045287 or GRMZM2G046436 or GRMZM2G173341 or GRMZM2G456174 or GRMZM5G830681 or GRMZM2G456174 or gpm374 or GRMZM2G456174 or GRMZM2G034945 or GRMZM2G456174 or GRMZM2G045287 or GRMZM2G456174 or GRMZM2G173341 or GRMZM5G830681 or gpm374 or GRMZM5G830681 or GRMZM2G034945 or GRMZM5G830681 or GRMZM2G045287 or GRMZM5G830681 or GRMZM2G173341 or gpm374 or GRMZM2G034945 or gpm374 or GRMZM2G045287 or gpm374 or GRMZM2G173341 or GRMZM2G034945 or GRMZM2G045287 or GRMZM2G034945 or GRMZM2G173341 or GRMZM2G045287 or GRMZM2G173341

1141. MR00237[c]
   UDP-Glucose -> Beta-D-Glucan + UDP  (cytosol)

1142. (fwd) (MR00038[c]_FWD)
   Flavonols + UDP-Glucose -> Flavonol-7-O-Beta-D-Glucosides + UDP  (cytosol)

1143. (rev) (MR00038[c]_REV)
   Flavonol-7-O-Beta-D-Glucosides + UDP -> Flavonols + UDP-Glucose  (cytosol)

1144. (fwd) (MR00574[c]_FWD)
   Kaempferol + UDP-Glucose -> kaempferol 7-O-glucoside + H+ + UDP  (cytosol)

1145. (rev) (MR00574[c]_REV)
   kaempferol 7-O-glucoside + H+ + UDP -> Kaempferol + UDP-Glucose  (cytosol)

1146. (fwd) (MR00876[c]_FWD)
   Cpdqt-411 + UDP-Glucose -> 4-Methylthiobutyl-Desulfoglucosinolate + H+ + UDP  (cytosol)
   Genes: GRMZM2G035282 or GRMZM2G063042 or GRMZM2G035282 or GRMZM2G095280 or GRMZM2G035282 or GRMZM2G078465 or GRMZM2G035282 or GRMZM2G334336 or GRMZM2G035282 or GRMZM2G171548 or GRMZM2G035282 or GRMZM2G022212 or GRMZM2G035282 or AC199541.4_FGP004 or GRMZM2G035282 or AC199541.4_FGP007 or GRMZM2G035282 or AC199541.4_FGP001 or GRMZM2G035282 or AC199541.4_FGP002 or GRMZM2G035282 or GRMZM2G024131 or GRMZM2G063042 or GRMZM2G095280 or GRMZM2G063042 or GRMZM2G078465 or GRMZM2G063042 or GRMZM2G334336 or GRMZM2G063042 or GRMZM2G171548 or GRMZM2G063042 or GRMZM2G022212 or GRMZM2G063042 or AC199541.4_FGP004 or GRMZM2G063042 or AC199541.4_FGP007 or GRMZM2G063042 or AC199541.4_FGP001 or GRMZM2G063042 or AC199541.4_FGP002 or GRMZM2G063042 or GRMZM2G024131 or GRMZM2G095280 or GRMZM2G078465 or GRMZM2G095280 or GRMZM2G334336 or GRMZM2G095280 or GRMZM2G171548 or GRMZM2G095280 or GRMZM2G022212 or GRMZM2G095280 or AC199541.4_FGP004 or GRMZM2G095280 or AC199541.4_FGP007 or GRMZM2G095280 or AC199541.4_FGP001 or GRMZM2G095280 or AC199541.4_FGP002 or GRMZM2G095280 or GRMZM2G024131 or GRMZM2G078465 or GRMZM2G334336 or GRMZM2G078465 or GRMZM2G171548 or GRMZM2G078465 or GRMZM2G022212 or GRMZM2G078465 or AC199541.4_FGP004 or GRMZM2G078465 or AC199541.4_FGP007 or GRMZM2G078465 or AC199541.4_FGP001 or GRMZM2G078465 or AC199541.4_FGP002 or GRMZM2G078465 or GRMZM2G024131 or GRMZM2G334336 or GRMZM2G171548 or GRMZM2G334336 or GRMZM2G022212 or GRMZM2G334336 or AC199541.4_FGP004 or GRMZM2G334336 or AC199541.4_FGP007 or GRMZM2G334336 or AC199541.4_FGP001 or GRMZM2G334336 or AC199541.4_FGP002 or GRMZM2G334336 or GRMZM2G024131 or GRMZM2G171548 or GRMZM2G022212 or GRMZM2G171548 or AC199541.4_FGP004 or GRMZM2G171548 or AC199541.4_FGP007 or GRMZM2G171548 or AC199541.4_FGP001 or GRMZM2G171548 or AC199541.4_FGP002 or GRMZM2G171548 or GRMZM2G024131 or GRMZM2G022212 or AC199541.4_FGP004 or GRMZM2G022212 or AC199541.4_FGP007 or GRMZM2G022212 or AC199541.4_FGP001 or GRMZM2G022212 or AC199541.4_FGP002 or GRMZM2G022212 or GRMZM2G024131 or AC199541.4_FGP004 or AC199541.4_FGP007 or AC199541.4_FGP004 or AC199541.4_FGP001 or AC199541.4_FGP004 or AC199541.4_FGP002 or AC199541.4_FGP004 or GRMZM2G024131 or AC199541.4_FGP007 or AC199541.4_FGP001 or AC199541.4_FGP007 or AC199541.4_FGP002 or AC199541.4_FGP007 or GRMZM2G024131 or AC199541.4_FGP001 or AC199541.4_FGP002 or AC199541.4_FGP001 or GRMZM2G024131 or AC199541.4_FGP002 or GRMZM2G024131

1147. (rev) (MR00876[c]_REV)
   4-Methylthiobutyl-Desulfoglucosinolate + H+ + UDP -> Cpdqt-411 + UDP-Glucose  (cytosol)
   Genes: GRMZM2G035282 or GRMZM2G063042 or GRMZM2G035282 or GRMZM2G095280 or GRMZM2G035282 or GRMZM2G078465 or GRMZM2G035282 or GRMZM2G334336 or GRMZM2G035282 or GRMZM2G171548 or GRMZM2G035282 or GRMZM2G022212 or GRMZM2G035282 or AC199541.4_FGP004 or GRMZM2G035282 or AC199541.4_FGP007 or GRMZM2G035282 or AC199541.4_FGP001 or GRMZM2G035282 or AC199541.4_FGP002 or GRMZM2G035282 or GRMZM2G024131 or GRMZM2G063042 or GRMZM2G095280 or GRMZM2G063042 or GRMZM2G078465 or GRMZM2G063042 or GRMZM2G334336 or GRMZM2G063042 or GRMZM2G171548 or GRMZM2G063042 or GRMZM2G022212 or GRMZM2G063042 or AC199541.4_FGP004 or GRMZM2G063042 or AC199541.4_FGP007 or GRMZM2G063042 or AC199541.4_FGP001 or GRMZM2G063042 or AC199541.4_FGP002 or GRMZM2G063042 or GRMZM2G024131 or GRMZM2G095280 or GRMZM2G078465 or GRMZM2G095280 or GRMZM2G334336 or GRMZM2G095280 or GRMZM2G171548 or GRMZM2G095280 or GRMZM2G022212 or GRMZM2G095280 or AC199541.4_FGP004 or GRMZM2G095280 or AC199541.4_FGP007 or GRMZM2G095280 or AC199541.4_FGP001 or GRMZM2G095280 or AC199541.4_FGP002 or GRMZM2G095280 or GRMZM2G024131 or GRMZM2G078465 or GRMZM2G334336 or GRMZM2G078465 or GRMZM2G171548 or GRMZM2G078465 or GRMZM2G022212 or GRMZM2G078465 or AC199541.4_FGP004 or GRMZM2G078465 or AC199541.4_FGP007 or GRMZM2G078465 or AC199541.4_FGP001 or GRMZM2G078465 or AC199541.4_FGP002 or GRMZM2G078465 or GRMZM2G024131 or GRMZM2G334336 or GRMZM2G171548 or GRMZM2G334336 or GRMZM2G022212 or GRMZM2G334336 or AC199541.4_FGP004 or GRMZM2G334336 or AC199541.4_FGP007 or GRMZM2G334336 or AC199541.4_FGP001 or GRMZM2G334336 or AC199541.4_FGP002 or GRMZM2G334336 or GRMZM2G024131 or GRMZM2G171548 or GRMZM2G022212 or GRMZM2G171548 or AC199541.4_FGP004 or GRMZM2G171548 or AC199541.4_FGP007 or GRMZM2G171548 or AC199541.4_FGP001 or GRMZM2G171548 or AC199541.4_FGP002 or GRMZM2G171548 or GRMZM2G024131 or GRMZM2G022212 or AC199541.4_FGP004 or GRMZM2G022212 or AC199541.4_FGP007 or GRMZM2G022212 or AC199541.4_FGP001 or GRMZM2G022212 or AC199541.4_FGP002 or GRMZM2G022212 or GRMZM2G024131 or AC199541.4_FGP004 or AC199541.4_FGP007 or AC199541.4_FGP004 or AC199541.4_FGP001 or AC199541.4_FGP004 or AC199541.4_FGP002 or AC199541.4_FGP004 or GRMZM2G024131 or AC199541.4_FGP007 or AC199541.4_FGP001 or AC199541.4_FGP007 or AC199541.4_FGP002 or AC199541.4_FGP007 or GRMZM2G024131 or AC199541.4_FGP001 or AC199541.4_FGP002 or AC199541.4_FGP001 or GRMZM2G024131 or AC199541.4_FGP002 or GRMZM2G024131

1148. (fwd) (MR00877[c]_FWD)
   Cpdqt-412 + UDP-Glucose -> Cpdqt-285 + H+ + UDP  (cytosol)
   Genes: GRMZM2G035282 or GRMZM2G063042 or GRMZM2G035282 or GRMZM2G095280 or GRMZM2G035282 or GRMZM2G078465 or GRMZM2G035282 or GRMZM2G334336 or GRMZM2G035282 or GRMZM2G171548 or GRMZM2G035282 or GRMZM2G022212 or GRMZM2G035282 or AC199541.4_FGP004 or GRMZM2G035282 or AC199541.4_FGP007 or GRMZM2G035282 or AC199541.4_FGP001 or GRMZM2G035282 or AC199541.4_FGP002 or GRMZM2G035282 or GRMZM2G024131 or GRMZM2G063042 or GRMZM2G095280 or GRMZM2G063042 or GRMZM2G078465 or GRMZM2G063042 or GRMZM2G334336 or GRMZM2G063042 or GRMZM2G171548 or GRMZM2G063042 or GRMZM2G022212 or GRMZM2G063042 or AC199541.4_FGP004 or GRMZM2G063042 or AC199541.4_FGP007 or GRMZM2G063042 or AC199541.4_FGP001 or GRMZM2G063042 or AC199541.4_FGP002 or GRMZM2G063042 or GRMZM2G024131 or GRMZM2G095280 or GRMZM2G078465 or GRMZM2G095280 or GRMZM2G334336 or GRMZM2G095280 or GRMZM2G171548 or GRMZM2G095280 or GRMZM2G022212 or GRMZM2G095280 or AC199541.4_FGP004 or GRMZM2G095280 or AC199541.4_FGP007 or GRMZM2G095280 or AC199541.4_FGP001 or GRMZM2G095280 or AC199541.4_FGP002 or GRMZM2G095280 or GRMZM2G024131 or GRMZM2G078465 or GRMZM2G334336 or GRMZM2G078465 or GRMZM2G171548 or GRMZM2G078465 or GRMZM2G022212 or GRMZM2G078465 or AC199541.4_FGP004 or GRMZM2G078465 or AC199541.4_FGP007 or GRMZM2G078465 or AC199541.4_FGP001 or GRMZM2G078465 or AC199541.4_FGP002 or GRMZM2G078465 or GRMZM2G024131 or GRMZM2G334336 or GRMZM2G171548 or GRMZM2G334336 or GRMZM2G022212 or GRMZM2G334336 or AC199541.4_FGP004 or GRMZM2G334336 or AC199541.4_FGP007 or GRMZM2G334336 or AC199541.4_FGP001 or GRMZM2G334336 or AC199541.4_FGP002 or GRMZM2G334336 or GRMZM2G024131 or GRMZM2G171548 or GRMZM2G022212 or GRMZM2G171548 or AC199541.4_FGP004 or GRMZM2G171548 or AC199541.4_FGP007 or GRMZM2G171548 or AC199541.4_FGP001 or GRMZM2G171548 or AC199541.4_FGP002 or GRMZM2G171548 or GRMZM2G024131 or GRMZM2G022212 or AC199541.4_FGP004 or GRMZM2G022212 or AC199541.4_FGP007 or GRMZM2G022212 or AC199541.4_FGP001 or GRMZM2G022212 or AC199541.4_FGP002 or GRMZM2G022212 or GRMZM2G024131 or AC199541.4_FGP004 or AC199541.4_FGP007 or AC199541.4_FGP004 or AC199541.4_FGP001 or AC199541.4_FGP004 or AC199541.4_FGP002 or AC199541.4_FGP004 or GRMZM2G024131 or AC199541.4_FGP007 or AC199541.4_FGP001 or AC199541.4_FGP007 or AC199541.4_FGP002 or AC199541.4_FGP007 or GRMZM2G024131 or AC199541.4_FGP001 or AC199541.4_FGP002 or AC199541.4_FGP001 or GRMZM2G024131 or AC199541.4_FGP002 or GRMZM2G024131

1149. (rev) (MR00877[c]_REV)
   Cpdqt-285 + H+ + UDP -> Cpdqt-412 + UDP-Glucose  (cytosol)
   Genes: GRMZM2G035282 or GRMZM2G063042 or GRMZM2G035282 or GRMZM2G095280 or GRMZM2G035282 or GRMZM2G078465 or GRMZM2G035282 or GRMZM2G334336 or GRMZM2G035282 or GRMZM2G171548 or GRMZM2G035282 or GRMZM2G022212 or GRMZM2G035282 or AC199541.4_FGP004 or GRMZM2G035282 or AC199541.4_FGP007 or GRMZM2G035282 or AC199541.4_FGP001 or GRMZM2G035282 or AC199541.4_FGP002 or GRMZM2G035282 or GRMZM2G024131 or GRMZM2G063042 or GRMZM2G095280 or GRMZM2G063042 or GRMZM2G078465 or GRMZM2G063042 or GRMZM2G334336 or GRMZM2G063042 or GRMZM2G171548 or GRMZM2G063042 or GRMZM2G022212 or GRMZM2G063042 or AC199541.4_FGP004 or GRMZM2G063042 or AC199541.4_FGP007 or GRMZM2G063042 or AC199541.4_FGP001 or GRMZM2G063042 or AC199541.4_FGP002 or GRMZM2G063042 or GRMZM2G024131 or GRMZM2G095280 or GRMZM2G078465 or GRMZM2G095280 or GRMZM2G334336 or GRMZM2G095280 or GRMZM2G171548 or GRMZM2G095280 or GRMZM2G022212 or GRMZM2G095280 or AC199541.4_FGP004 or GRMZM2G095280 or AC199541.4_FGP007 or GRMZM2G095280 or AC199541.4_FGP001 or GRMZM2G095280 or AC199541.4_FGP002 or GRMZM2G095280 or GRMZM2G024131 or GRMZM2G078465 or GRMZM2G334336 or GRMZM2G078465 or GRMZM2G171548 or GRMZM2G078465 or GRMZM2G022212 or GRMZM2G078465 or AC199541.4_FGP004 or GRMZM2G078465 or AC199541.4_FGP007 or GRMZM2G078465 or AC199541.4_FGP001 or GRMZM2G078465 or AC199541.4_FGP002 or GRMZM2G078465 or GRMZM2G024131 or GRMZM2G334336 or GRMZM2G171548 or GRMZM2G334336 or GRMZM2G022212 or GRMZM2G334336 or AC199541.4_FGP004 or GRMZM2G334336 or AC199541.4_FGP007 or GRMZM2G334336 or AC199541.4_FGP001 or GRMZM2G334336 or AC199541.4_FGP002 or GRMZM2G334336 or GRMZM2G024131 or GRMZM2G171548 or GRMZM2G022212 or GRMZM2G171548 or AC199541.4_FGP004 or GRMZM2G171548 or AC199541.4_FGP007 or GRMZM2G171548 or AC199541.4_FGP001 or GRMZM2G171548 or AC199541.4_FGP002 or GRMZM2G171548 or GRMZM2G024131 or GRMZM2G022212 or AC199541.4_FGP004 or GRMZM2G022212 or AC199541.4_FGP007 or GRMZM2G022212 or AC199541.4_FGP001 or GRMZM2G022212 or AC199541.4_FGP002 or GRMZM2G022212 or GRMZM2G024131 or AC199541.4_FGP004 or AC199541.4_FGP007 or AC199541.4_FGP004 or AC199541.4_FGP001 or AC199541.4_FGP004 or AC199541.4_FGP002 or AC199541.4_FGP004 or GRMZM2G024131 or AC199541.4_FGP007 or AC199541.4_FGP001 or AC199541.4_FGP007 or AC199541.4_FGP002 or AC199541.4_FGP007 or GRMZM2G024131 or AC199541.4_FGP001 or AC199541.4_FGP002 or AC199541.4_FGP001 or GRMZM2G024131 or AC199541.4_FGP002 or GRMZM2G024131

1150. (fwd) (MR00878[c]_FWD)
   Cpdqt-413 + UDP-Glucose -> Cpdqt-417 + H+ + UDP  (cytosol)
   Genes: GRMZM2G035282 or GRMZM2G063042 or GRMZM2G035282 or GRMZM2G095280 or GRMZM2G035282 or GRMZM2G078465 or GRMZM2G035282 or GRMZM2G334336 or GRMZM2G035282 or GRMZM2G171548 or GRMZM2G035282 or GRMZM2G022212 or GRMZM2G035282 or AC199541.4_FGP004 or GRMZM2G035282 or AC199541.4_FGP007 or GRMZM2G035282 or AC199541.4_FGP001 or GRMZM2G035282 or AC199541.4_FGP002 or GRMZM2G035282 or GRMZM2G024131 or GRMZM2G063042 or GRMZM2G095280 or GRMZM2G063042 or GRMZM2G078465 or GRMZM2G063042 or GRMZM2G334336 or GRMZM2G063042 or GRMZM2G171548 or GRMZM2G063042 or GRMZM2G022212 or GRMZM2G063042 or AC199541.4_FGP004 or GRMZM2G063042 or AC199541.4_FGP007 or GRMZM2G063042 or AC199541.4_FGP001 or GRMZM2G063042 or AC199541.4_FGP002 or GRMZM2G063042 or GRMZM2G024131 or GRMZM2G095280 or GRMZM2G078465 or GRMZM2G095280 or GRMZM2G334336 or GRMZM2G095280 or GRMZM2G171548 or GRMZM2G095280 or GRMZM2G022212 or GRMZM2G095280 or AC199541.4_FGP004 or GRMZM2G095280 or AC199541.4_FGP007 or GRMZM2G095280 or AC199541.4_FGP001 or GRMZM2G095280 or AC199541.4_FGP002 or GRMZM2G095280 or GRMZM2G024131 or GRMZM2G078465 or GRMZM2G334336 or GRMZM2G078465 or GRMZM2G171548 or GRMZM2G078465 or GRMZM2G022212 or GRMZM2G078465 or AC199541.4_FGP004 or GRMZM2G078465 or AC199541.4_FGP007 or GRMZM2G078465 or AC199541.4_FGP001 or GRMZM2G078465 or AC199541.4_FGP002 or GRMZM2G078465 or GRMZM2G024131 or GRMZM2G334336 or GRMZM2G171548 or GRMZM2G334336 or GRMZM2G022212 or GRMZM2G334336 or AC199541.4_FGP004 or GRMZM2G334336 or AC199541.4_FGP007 or GRMZM2G334336 or AC199541.4_FGP001 or GRMZM2G334336 or AC199541.4_FGP002 or GRMZM2G334336 or GRMZM2G024131 or GRMZM2G171548 or GRMZM2G022212 or GRMZM2G171548 or AC199541.4_FGP004 or GRMZM2G171548 or AC199541.4_FGP007 or GRMZM2G171548 or AC199541.4_FGP001 or GRMZM2G171548 or AC199541.4_FGP002 or GRMZM2G171548 or GRMZM2G024131 or GRMZM2G022212 or AC199541.4_FGP004 or GRMZM2G022212 or AC199541.4_FGP007 or GRMZM2G022212 or AC199541.4_FGP001 or GRMZM2G022212 or AC199541.4_FGP002 or GRMZM2G022212 or GRMZM2G024131 or AC199541.4_FGP004 or AC199541.4_FGP007 or AC199541.4_FGP004 or AC199541.4_FGP001 or AC199541.4_FGP004 or AC199541.4_FGP002 or AC199541.4_FGP004 or GRMZM2G024131 or AC199541.4_FGP007 or AC199541.4_FGP001 or AC199541.4_FGP007 or AC199541.4_FGP002 or AC199541.4_FGP007 or GRMZM2G024131 or AC199541.4_FGP001 or AC199541.4_FGP002 or AC199541.4_FGP001 or GRMZM2G024131 or AC199541.4_FGP002 or GRMZM2G024131

1151. (rev) (MR00878[c]_REV)
   Cpdqt-417 + H+ + UDP -> Cpdqt-413 + UDP-Glucose  (cytosol)
   Genes: GRMZM2G035282 or GRMZM2G063042 or GRMZM2G035282 or GRMZM2G095280 or GRMZM2G035282 or GRMZM2G078465 or GRMZM2G035282 or GRMZM2G334336 or GRMZM2G035282 or GRMZM2G171548 or GRMZM2G035282 or GRMZM2G022212 or GRMZM2G035282 or AC199541.4_FGP004 or GRMZM2G035282 or AC199541.4_FGP007 or GRMZM2G035282 or AC199541.4_FGP001 or GRMZM2G035282 or AC199541.4_FGP002 or GRMZM2G035282 or GRMZM2G024131 or GRMZM2G063042 or GRMZM2G095280 or GRMZM2G063042 or GRMZM2G078465 or GRMZM2G063042 or GRMZM2G334336 or GRMZM2G063042 or GRMZM2G171548 or GRMZM2G063042 or GRMZM2G022212 or GRMZM2G063042 or AC199541.4_FGP004 or GRMZM2G063042 or AC199541.4_FGP007 or GRMZM2G063042 or AC199541.4_FGP001 or GRMZM2G063042 or AC199541.4_FGP002 or GRMZM2G063042 or GRMZM2G024131 or GRMZM2G095280 or GRMZM2G078465 or GRMZM2G095280 or GRMZM2G334336 or GRMZM2G095280 or GRMZM2G171548 or GRMZM2G095280 or GRMZM2G022212 or GRMZM2G095280 or AC199541.4_FGP004 or GRMZM2G095280 or AC199541.4_FGP007 or GRMZM2G095280 or AC199541.4_FGP001 or GRMZM2G095280 or AC199541.4_FGP002 or GRMZM2G095280 or GRMZM2G024131 or GRMZM2G078465 or GRMZM2G334336 or GRMZM2G078465 or GRMZM2G171548 or GRMZM2G078465 or GRMZM2G022212 or GRMZM2G078465 or AC199541.4_FGP004 or GRMZM2G078465 or AC199541.4_FGP007 or GRMZM2G078465 or AC199541.4_FGP001 or GRMZM2G078465 or AC199541.4_FGP002 or GRMZM2G078465 or GRMZM2G024131 or GRMZM2G334336 or GRMZM2G171548 or GRMZM2G334336 or GRMZM2G022212 or GRMZM2G334336 or AC199541.4_FGP004 or GRMZM2G334336 or AC199541.4_FGP007 or GRMZM2G334336 or AC199541.4_FGP001 or GRMZM2G334336 or AC199541.4_FGP002 or GRMZM2G334336 or GRMZM2G024131 or GRMZM2G171548 or GRMZM2G022212 or GRMZM2G171548 or AC199541.4_FGP004 or GRMZM2G171548 or AC199541.4_FGP007 or GRMZM2G171548 or AC199541.4_FGP001 or GRMZM2G171548 or AC199541.4_FGP002 or GRMZM2G171548 or GRMZM2G024131 or GRMZM2G022212 or AC199541.4_FGP004 or GRMZM2G022212 or AC199541.4_FGP007 or GRMZM2G022212 or AC199541.4_FGP001 or GRMZM2G022212 or AC199541.4_FGP002 or GRMZM2G022212 or GRMZM2G024131 or AC199541.4_FGP004 or AC199541.4_FGP007 or AC199541.4_FGP004 or AC199541.4_FGP001 or AC199541.4_FGP004 or AC199541.4_FGP002 or AC199541.4_FGP004 or GRMZM2G024131 or AC199541.4_FGP007 or AC199541.4_FGP001 or AC199541.4_FGP007 or AC199541.4_FGP002 or AC199541.4_FGP007 or GRMZM2G024131 or AC199541.4_FGP001 or AC199541.4_FGP002 or AC199541.4_FGP001 or GRMZM2G024131 or AC199541.4_FGP002 or GRMZM2G024131